One subsystem of 2702.194 (emmamglass/bacterialvaginosis_interactions), a genome-scale metabolic model of Gardnerella vaginalis: 4 reactions and 5 genes.
The model file names no subsystems; reactions are grouped by the subsystem or pathway that their identifiers have in BiGG, VMH, KEGG or MetaCyc, so a group may be only a fragment of its pathway.
The model names genes by KEGG entries, such as pstg:E8M01_18255. These are probably homologs, not this organism's own genes.

- Vanillin + H2O + NAD <-> NADH + Vanillate + 2 H+ in the cytosol. vanillin:NAD oxidoreductase (EC 1.2.1.67), encoded by pstg:E8M01_18255 or phr:C6569_00880.
- Benzamide + H2O -> Benzoate + NH3 in the cytosol. Acylamide aminohydrolase (EC 3.5.1.4), encoded by vei:Veis_0353 or lagg:B0E33_10030.
- Nitrobenzol + NADPH + H+ <-> Nitrosobenzene + H2O + NADP in the cytosol. nitrosobenzene:NADP+ oxidoreductase (EC 1.7.1.-), encoded by ag:AAK26512.
- NADPH + H+ + Nitrosobenzene <-> N-Hydroxyarylamine + NADP in the cytosol. hydroxylaminobenzene:NADP+ oxidoreductase (EC 1.7.1.-), encoded by ag:AAK26512.

Genes: pstg:E8M01_18255, phr:C6569_00880, vei:Veis_0353, lagg:B0E33_10030, ag:AAK26512

Subsystem: Aminobenzoate degradation